AGORA2 Lactobacillus iners LEAF 3008A a: Glycerophospholipid metabolism
Organism: Lactobacillus iners LEAF 3008A a
113 reactions and 35 genes.
Reactions are grouped by the subsystem they have in other AGORA2 strains.

- 14-methyl-hexa-decanoyl-ACP + CoA <-> acyl carrier protein + fa12coa,Anteiso-C17:0 CoA Anteisoheptadecanoyl-CoA in the cytoplasm. 14-methyl-hexa-decanoyl-ACP[acyl-carrier-protein] transferase (EC 2.3.1.180), no gene assigned.
- 2-methylbutanoyl-CoA(4-) + acyl carrier protein <-> 2-methylbutanoyl-ACP,2-methylbutyryl-ACP + CoA in the cytoplasm. 2-methylbutanoyl-CoA[acyl-carrier-protein] transferase (EC 2.3.1.180), no gene assigned.
- 15-methyl-hexa-decanoyl-ACP + CoA <-> acyl carrier protein + fa11coa, Iso-C17:0 CoA Isoheptadecanoyl-CoA in the cytoplasm. 15-methyl-hexa-decanoyl-ACP[acyl-carrier-protein] transferase (EC 2.3.1.180), no gene assigned.
- acyl carrier protein + Isovaleryl-CoA <-> 3-methylbutanoyl-ACP,isovaleryl-ACP + CoA in the cytoplasm. 3-methylbutanoyl-CoA[acyl-carrier-protein] transferase (EC 2.3.1.180), no gene assigned.
- 1-isoheptadecanoyl-sn-glycerol 3-phosphate (15-methyl-hexadecanoyl, iso-C17) + fa11coa, Iso-C17:0 CoA Isoheptadecanoyl-CoA -> CoA + 1,2-diisoheptadecanoyl-sn-glycerol 3-phosphate (15-methyl-hexadecanoyl, iso-C17) in the cytoplasm. isoheptadecanoyl-1-acylglycerol-3-phosphate O-acyltransferase (EC 2.3.1.51), encoded by WP_006736057.1 or HMPREF9219_RS03555.
- CTP + H+ + 1,2-diisoheptadecanoyl-sn-glycerol 3-phosphate (15-methyl-hexadecanoyl, iso-C17) -> CDP-1,2-diisoheptadecanoylglycerol (15-methyl-hexadecanoyl, iso-C17) + Diphosphate in the cytoplasm. isoheptadecanoyl-phosphatidate cytidylyltransferase (EC 2.7.7.41), encoded by HMPREF9219_RS03520 or WP_006729134.1.
- CDP-1,2-diisoheptadecanoylglycerol (15-methyl-hexadecanoyl, iso-C17) + Glycerol 3-phosphate -> CMP + H+ + Phosphatidylglycerophosphate (15-methyl-hexadecanoyl, iso-C17) in the cytoplasm. isoheptadecanoyl-CDPdiacylglycerolsn-glycerol-3-phosphate 3-phosphatidyltransferase (EC 2.7.8.5), encoded by WP_006730064.1 or HMPREF9219_RS00045.
- H2O + Phosphatidylglycerophosphate (15-methyl-hexadecanoyl, iso-C17) -> Phosphatidylglycerol (15-methyl-hexadecanoyl, iso-C17) + phosphate in the cytoplasm. isoheptadecanoyl-Phosphatidylglycerophosphate phosphohydrolase (EC 3.1.3.27), no gene assigned.
- 2 Phosphatidylglycerol (15-methyl-hexadecanoyl, iso-C17) <-> cardiolipin (15-methyl-hexadecanoyl, iso-C17) + Glycerol in the cytoplasm. isoheptadecanoyl-cardiolipin synthase (EC 2.7.8.-), encoded by HMPREF9219_RS02945.
- 2 Phosphatidylglycerol (ditetradecanoyl, n-C14:0) <-> cardiolipin (tetratetradecanoyl, n-C14:0) + Glycerol in the cytoplasm. myristoyl-cardiolipin synthase (EC 2.7.8.-), encoded by HMPREF9219_RS02945.
- 2 Phosphatidylglycerol (dihexadecanoyl, n-C16:0) <-> cardiolipin (tetrahexadecanoyl, n-C16:0) + Glycerol in the cytoplasm. palmitoyl-cardiolipin synthase (EC 2.7.8.-), encoded by HMPREF9219_RS02945.
- 2 Phosphatidylglycerol (dioctadecanoyl, n-C18:0) <-> cardiolipin (tetraoctadecanoyl, n-C18:0) + Glycerol in the cytoplasm. stearoyl-cardiolipin synthase (EC 2.7.8.-), encoded by HMPREF9219_RS02945.
- 2 Phosphatidylglycerol (12-methyl-tetradecanoyl, anteiso-C15) <-> cardiolipin (12-methyl-tetradecanoyl, anteiso-C15) + Glycerol in the cytoplasm. anteisopentadecanoyl-cardiolipin synthase (EC 2.7.8.-), encoded by HMPREF9219_RS02945.
- 2 Phosphatidylglycerol (14-methyl-hexadecanoyl, anteiso-C17) <-> cardiolipin (14-methyl-hexadecanoyl, anteiso-C17) + Glycerol in the cytoplasm. anteisoheptadecanoyl-cardiolipin synthase (EC 2.7.8.-), encoded by HMPREF9219_RS02945.
- 2 Phosphatidylglycerol (12-methyltridecanoyl, iso-C14) <-> cardiolipin (12-methyl-tridecanoyl, iso-C14) + Glycerol in the cytoplasm. isotetradecanoyl-cardiolipin synthase (EC 2.7.8.-), encoded by HMPREF9219_RS02945.
- 2 Phosphatidylglycerol (13-methyltetradecanoyl, iso-C15) <-> cardiolipin (13-methyl-tetradecanoyl, iso-C15) + Glycerol in the cytoplasm. isopentadecanoyl-cardiolipin synthase (EC 2.7.8.-), encoded by HMPREF9219_RS02945.
- 2 Phosphatidylglycerol (14-methylpentadecanoyl, iso-C16) <-> cardiolipin (14-methyl-pentadecanoyl, iso-C16) + Glycerol in the cytoplasm. isohexadecanoyl-cardiolipin synthase (EC 2.7.8.-), encoded by HMPREF9219_RS02945.
- ATP + Glycerol -> ADP + Glycerol 3-phosphate + H+ in the cytoplasm. Glycerol Kinase (EC 2.7.1.30), encoded by WP_006729375.1 or HMPREF9219_RS02720.
- Dodecanoyl-ACP (n-C12:0ACP) + Glycerol 3-phosphate -> 1-acyl-sn-glycerol 3-phosphate(2-) + acyl carrier protein in the cytoplasm. glycerol-3-phosphate acyltransferase (C12:0) (EC 2.3.1.15), encoded by HMPREF9219_RS05900 and HMPREF9219_RS04015.
- 1-acyl-sn-glycerol 3-phosphate(2-) + Dodecanoyl-ACP (n-C12:0ACP) -> acyl carrier protein + 1,2-didodecanoyl-sn-glycerol 3-phosphate in the cytoplasm. 1-tetradecanoyl-sn-glycerol 3-phosphate O-acyltransferase (n-C12:0) (EC 2.3.1.51), encoded by HMPREF9219_RS03555 or WP_006736057.1.
- CTP + H+ + 1,2-didodecanoyl-sn-glycerol 3-phosphate -> CDP-1,2-didodecanoylglycerol + Diphosphate in the cytoplasm. CDP-diacylglycerol synthetase (n-C12:0) (EC 2.7.7.41), encoded by WP_006729134.1 or HMPREF9219_RS03520.
- CDP-1,2-didodecanoylglycerol + Glycerol 3-phosphate -> CMP + H+ + Phosphatidylglycerophosphate (didodecanoyl, n-C12:0) in the cytoplasm. Phosphatidylglycerol synthase (n-C12:0) (EC 2.7.8.5), encoded by HMPREF9219_RS00045 or WP_006730064.1.
- Glycerol 3-phosphate + Myristoyl-ACP (n-C14:0ACP) -> 1-tetradecanoyl-sn-glycerol 3-phosphate + acyl carrier protein in the cytoplasm. glycerol-3-phosphate acyltransferase (C14:0) (EC 2.3.1.15), encoded by HMPREF9219_RS05900 and HMPREF9219_RS04015.
- 1-tetradecanoyl-sn-glycerol 3-phosphate + Tetradecanoyl-CoA (n-C14:0CoA) -> CoA + 1,2-ditetradecanoyl-sn-glycerol 3-phosphate in the cytoplasm. myristoyl-1-acylglycerol-3-phosphate O-acyltransferase (EC 2.3.1.51), encoded by WP_006736057.1 or HMPREF9219_RS03555.
- CTP + H+ + 1,2-ditetradecanoyl-sn-glycerol 3-phosphate -> CDP-1,2-ditetradecanoylglycerol + Diphosphate in the cytoplasm. CDP-diacylglycerol synthetase (n-C14:0) (EC 2.7.7.41), encoded by HMPREF9219_RS03520 or WP_006729134.1.
- CDP-1,2-ditetradecanoylglycerol + Glycerol 3-phosphate -> CMP + H+ + Phosphatidylglycerophosphate (ditetradecanoyl, n-C14:0) in the cytoplasm. Phosphatidylglycerol synthase (n-C14:0) (EC 2.7.8.5), encoded by HMPREF9219_RS00045 or WP_006730064.1.
- 1-tetradecanoyl-sn-glycerol 3-phosphate + Myristoyl-ACP (n-C14:0ACP) -> acyl carrier protein + 1,2-ditetradecanoyl-sn-glycerol 3-phosphate in the cytoplasm. 1-tetradecanoyl-sn-glycerol 3-phosphate O-acyltransferase (n-C14:0) (EC 2.3.1.51), encoded by HMPREF9219_RS03555 or WP_006736057.1.
- Glycerol 3-phosphate + cis-tetradec-7-enoyl-[acyl-carrier protein] (n-C14:1) -> 1-tetradec-7-enoyl-sn-glycerol 3-phosphate + acyl carrier protein in the cytoplasm. glycerol-3-phosphate acyltransferase (C14:1) (EC 2.3.1.15), encoded by HMPREF9219_RS05900 and HMPREF9219_RS04015.
- 1-tetradec-7-enoyl-sn-glycerol 3-phosphate + cis-tetradec-7-enoyl-[acyl-carrier protein] (n-C14:1) -> acyl carrier protein + 1,2-ditetradec-7-enoyl-sn-glycerol 3-phosphate in the cytoplasm. 1-tetradec-7-enoyl-sn-glycerol 3-phosphate O-acyltransferase (n-C14:1) (EC 2.3.1.51), encoded by HMPREF9219_RS03555 or WP_006736057.1.
- CTP + H+ + 1,2-ditetradec-7-enoyl-sn-glycerol 3-phosphate -> CDP-1,2-ditetradec-7-enoylglycerol + Diphosphate in the cytoplasm. CDP-diacylglycerol synthetase (n-C14:1) (EC 2.7.7.41), encoded by WP_006729134.1 or HMPREF9219_RS03520.
- CDP-1,2-ditetradec-7-enoylglycerol + Glycerol 3-phosphate -> CMP + H+ + Phosphatidylglycerophosphate (ditetradec-7-enoyl, n-C14:1) in the cytoplasm. Phosphatidylglycerol synthase (n-C14:1) (EC 2.7.8.5), encoded by HMPREF9219_RS00045 or WP_006730064.1.
- Glycerol 3-phosphate + Palmitoyl-ACP (n-C16:0ACP) -> 1-hexadecanoyl-sn-glycerol 3-phosphate + acyl carrier protein in the cytoplasm. glycerol-3-phosphate acyltransferase (C16:0) (EC 2.3.1.15), encoded by HMPREF9219_RS05900 and HMPREF9219_RS04015.
- 1-hexadecanoyl-sn-glycerol 3-phosphate + Palmitoyl-CoA (n-C16:0CoA) -> CoA + 1,2-dihexadecanoyl-sn-glycerol 3-phosphate in the cytoplasm. palmitoyl-1-acylglycerol-3-phosphate O-acyltransferase (EC 2.3.1.51), encoded by HMPREF9219_RS03555 or WP_006736057.1.
- CTP + H+ + 1,2-dihexadecanoyl-sn-glycerol 3-phosphate -> CDP-1,2-dihexadecanoylglycerol + Diphosphate in the cytoplasm. CDP-diacylglycerol synthetase (n-C16:0) (EC 2.7.7.41), encoded by WP_006729134.1 or HMPREF9219_RS03520.
- CDP-1,2-dihexadecanoylglycerol + Glycerol 3-phosphate -> CMP + H+ + Phosphatidylglycerophosphate (dihexadecanoyl, n-C16:0) in the cytoplasm. Phosphatidylglycerol synthase (n-C16:0) (EC 2.7.8.5), encoded by HMPREF9219_RS00045 or WP_006730064.1.
- 1-hexadecanoyl-sn-glycerol 3-phosphate + Palmitoyl-ACP (n-C16:0ACP) -> acyl carrier protein + 1,2-dihexadecanoyl-sn-glycerol 3-phosphate in the cytoplasm. 1-hexadecanoyl-sn-glycerol 3-phosphate O-acyltransferase (n-C16:0) (EC 2.3.1.51), encoded by HMPREF9219_RS03555 or WP_006736057.1.
- Glycerol 3-phosphate + cis-hexadec-9-enoyl-[acyl-carrier protein] (n-C16:1) -> 1-hexadec-9-enoyl-sn-glycerol 3-phosphate + acyl carrier protein in the cytoplasm. glycerol-3-phosphate acyltransferase (C16:1) (EC 2.3.1.15), encoded by HMPREF9219_RS04015 and HMPREF9219_RS05900.
- 1-hexadec-9-enoyl-sn-glycerol 3-phosphate + cis-hexadec-9-enoyl-[acyl-carrier protein] (n-C16:1) -> acyl carrier protein + 1,2-dihexadec-9-enoyl-sn-glycerol 3-phosphate in the cytoplasm. 1-hexadec-7-enoyl-sn-glycerol 3-phosphate O-acyltransferase (n-C16:1) (EC 2.3.1.51), encoded by HMPREF9219_RS03555 or WP_006736057.1.
- CTP + H+ + 1,2-dihexadec-9-enoyl-sn-glycerol 3-phosphate -> CDP-1,2-dihexadec-9-enoylglycerol + Diphosphate in the cytoplasm. CDP-diacylglycerol synthetase (n-C16:1) (EC 2.7.7.41), encoded by WP_006729134.1 or HMPREF9219_RS03520.
- CDP-1,2-dihexadec-9-enoylglycerol + Glycerol 3-phosphate -> CMP + H+ + Phosphatidylglycerophosphate (dihexadec-9-enoyl, n-C16:1) in the cytoplasm. Phosphatidylglycerol synthase (n-C16:1) (EC 2.7.8.5), encoded by WP_006730064.1 or HMPREF9219_RS00045.
- Glycerol 3-phosphate + Octadecanoyl-ACP (n-C18:0ACP) -> 1-octadecanoyl-sn-glycerol 3-phosphate + acyl carrier protein in the cytoplasm. glycerol-3-phosphate acyltransferase (C18:0) (EC 2.3.1.15), encoded by HMPREF9219_RS05900 and HMPREF9219_RS04015.
- 1-octadecanoyl-sn-glycerol 3-phosphate + Stearoyl-CoA (n-C18:0CoA) -> CoA + 1,2-dioctadecanoyl-sn-glycerol 3-phosphate in the cytoplasm. stearoyl-1-acylglycerol-3-phosphate O-acyltransferase (EC 2.3.1.51), encoded by HMPREF9219_RS03555 or WP_006736057.1.
- CTP + H+ + 1,2-dioctadecanoyl-sn-glycerol 3-phosphate -> CDP-1,2-dioctadecanoylglycerol + Diphosphate in the cytoplasm. CDP-diacylglycerol synthetase (n-C18:0) (EC 2.7.7.41), encoded by HMPREF9219_RS03520 or WP_006729134.1.
- CDP-1,2-dioctadecanoylglycerol + Glycerol 3-phosphate -> CMP + H+ + Phosphatidylglycerophosphate (dioctadecanoyl, n-C18:0) in the cytoplasm. Phosphatidylglycerol synthase (n-C18:0) (EC 2.7.8.5), encoded by WP_006730064.1 or HMPREF9219_RS00045.
- H2O + Phosphatidylglycerophosphate (dioctadecanoyl, n-C18:0) -> Phosphatidylglycerol (dioctadecanoyl, n-C18:0) + phosphate in the cytoplasm. phosphatidylglycerol phosphate phosphatase (n-C18:0) (EC 3.1.3.27), no gene assigned.
- CDP-1,2-dioctadecanoylglycerol + L-serine -> CMP + H+ + phosphatidylserine (dioctadecanoyl, n-C18:0) in the cytoplasm. Phosphatidylserine syntase (n-C18:0) (EC 2.7.8.8), no gene assigned.
- H+ + phosphatidylserine (dioctadecanoyl, n-C18:0) -> CO2 + phosphatidylethanolamine (dioctadecanoyl, n-C18:0) in the cytoplasm. Phosphatidylserine decarboxylase (n-C18:0) (EC 4.1.1.65), no gene assigned.
- 1-octadecanoyl-sn-glycerol 3-phosphate + Octadecanoyl-ACP (n-C18:0ACP) -> acyl carrier protein + 1,2-dioctadecanoyl-sn-glycerol 3-phosphate in the cytoplasm. 1-octadecanoyl-sn-glycerol 3-phosphate O-acyltransferase (n-C18:0) (EC 2.3.1.51), encoded by HMPREF9219_RS03555 or WP_006736057.1.
- Glycerol 3-phosphate + cis-octadec-11-enoyl-[acyl-carrier protein] (n-C18:1) -> 1-octadec-11-enoyl-sn-glycerol 3-phosphate + acyl carrier protein in the cytoplasm. glycerol-3-phosphate acyltransferase (C18:1) (EC 2.3.1.15), encoded by HMPREF9219_RS04015 and HMPREF9219_RS05900.
- 1-octadec-11-enoyl-sn-glycerol 3-phosphate + cis-octadec-11-enoyl-[acyl-carrier protein] (n-C18:1) -> acyl carrier protein + 1,2-dioctadec-11-enoyl-sn-glycerol 3-phosphate in the cytoplasm. 1-octadec-7-enoyl-sn-glycerol 3-phosphate O-acyltransferase (n-C18:1) (EC 2.3.1.51), encoded by WP_006736057.1 or HMPREF9219_RS03555.
- CTP + H+ + 1,2-dioctadec-11-enoyl-sn-glycerol 3-phosphate -> CDP-1,2-dioctadec-11-enoylglycerol + Diphosphate in the cytoplasm. CDP-diacylglycerol synthetase (n-C18:1) (EC 2.7.7.41), encoded by HMPREF9219_RS03520 or WP_006729134.1.
- CDP-1,2-dioctadec-11-enoylglycerol + Glycerol 3-phosphate -> CMP + H+ + Phosphatidylglycerophosphate (dioctadec-11-enoyl, n-C18:1) in the cytoplasm. Phosphatidylglycerol synthase (n-C18:1) (EC 2.7.8.5), encoded by HMPREF9219_RS00045 or WP_006730064.1.
- fa4coa,Anteiso-C15:0 CoA Anteisopentadecanoyl-CoA + Glycerol 3-phosphate + H+ -> 1-anteisopentadecanoyl-sn-glycerol 3-phosphate (12-methyl-tetradecanoyl, anteiso-C15) + CoA in the cytoplasm. anteisopentadecanoyl-glycerol-3-phosphate O-acyltransferase (EC 2.3.1.15), encoded by HMPREF9219_RS04015 and HMPREF9219_RS05900.
- 1-anteisopentadecanoyl-sn-glycerol 3-phosphate (12-methyl-tetradecanoyl, anteiso-C15) + fa4coa,Anteiso-C15:0 CoA Anteisopentadecanoyl-CoA -> CoA + H+ + 1,2-dianteisopentadecanoyl-sn-glycerol 3-phosphate (12-methyl-tetradecanoyl, anteiso-C15) in the cytoplasm. anteisopentadecanoyl-1-acylglycerol-3-phosphate O-acyltransferase (EC 2.3.1.51), encoded by HMPREF9219_RS03555 or WP_006736057.1.
- CTP + H+ + 1,2-dianteisopentadecanoyl-sn-glycerol 3-phosphate (12-methyl-tetradecanoyl, anteiso-C15) -> CDP-1,2-dianteisopentadecanoylglycerol (12-methyl-tetradecanoyl, anteiso-C15) + Diphosphate in the cytoplasm. anteisopentadecanoyl-phosphatidate cytidylyltransferase (EC 2.7.7.41), encoded by WP_006729134.1 or HMPREF9219_RS03520.
- CDP-1,2-dianteisopentadecanoylglycerol (12-methyl-tetradecanoyl, anteiso-C15) + Glycerol 3-phosphate -> CMP + H+ + Phosphatidylglycerophosphate (12-methyl-tetradecanoyl, anteiso-C15) in the cytoplasm. anteisopentadecanoyl-CDPdiacylglycerolsn-glycerol-3-phosphate 3-phosphatidyltransferase (EC 2.7.8.5), encoded by WP_006730064.1 or HMPREF9219_RS00045.
- fa12coa,Anteiso-C17:0 CoA Anteisoheptadecanoyl-CoA + Glycerol 3-phosphate -> 1-anteisoheptadecanoyl-sn-glycerol 3-phosphate (14-methyl-hexadecanoyl, anteiso-C17) + CoA in the cytoplasm. anteisoheptadecanoyl-glycerol-3-phosphate O-acyltransferase (EC 2.3.1.15), encoded by HMPREF9219_RS04015 and HMPREF9219_RS05900.
- 1-anteisoheptadecanoyl-sn-glycerol 3-phosphate (14-methyl-hexadecanoyl, anteiso-C17) + fa12coa,Anteiso-C17:0 CoA Anteisoheptadecanoyl-CoA -> CoA + 1,2-dianteisoheptadecanoyl-sn-glycerol 3-phosphate (14-methyl-hexadecanoyl, anteiso-C17) in the cytoplasm. anteisoheptadecanoyl-1-acylglycerol-3-phosphate O-acyltransferase (EC 2.3.1.51), encoded by HMPREF9219_RS03555 or WP_006736057.1.
- CTP + H+ + 1,2-dianteisoheptadecanoyl-sn-glycerol 3-phosphate (14-methyl-hexadecanoyl, anteiso-C17) -> CDP-1,2-dianteisoheptadecanoylglycerol (14-methyl-hexadecanoyl, anteiso-C17) + Diphosphate in the cytoplasm. anteisoheptadecanoyl-phosphatidate cytidylyltransferase (EC 2.7.7.41), encoded by HMPREF9219_RS03520 or WP_006729134.1.
- CDP-1,2-dianteisoheptadecanoylglycerol (14-methyl-hexadecanoyl, anteiso-C17) + Glycerol 3-phosphate -> CMP + H+ + Phosphatidylglycerophosphate (14-methyl-hexadecanoyl, anteiso-C17) in the cytoplasm. anteisoheptadecanoyl-CDPdiacylglycerolsn-glycerol-3-phosphate 3-phosphatidyltransferase (EC 2.7.8.5), encoded by HMPREF9219_RS00045 or WP_006730064.1.
- H2O + Phosphatidylglycerophosphate (14-methyl-hexadecanoyl, anteiso-C17) -> Phosphatidylglycerol (14-methyl-hexadecanoyl, anteiso-C17) + phosphate in the cytoplasm. anteisoheptadecanoyl-Phosphatidylglycerophosphate phosphohydrolase (EC 3.1.3.27), no gene assigned.
- CDP-1,2-dianteisoheptadecanoylglycerol (14-methyl-hexadecanoyl, anteiso-C17) + L-serine -> CMP + H+ + Phosphatidylserine (14-methyl-hexadecanoyl, anteiso-C17) in the cytoplasm. anteisoheptadecanoyl-CDPdiacylglycerol-serine O-phosphatidyltransferase (EC 2.7.8.8), no gene assigned.
- H+ + Phosphatidylserine (14-methyl-hexadecanoyl, anteiso-C17) -> CO2 + Phosphatidylethanolamine (14-methyl-hexadecanoyl, anteiso-C17) in the cytoplasm. anteisoheptadecanoyl-phosphatidylserine decarboxylase (EC 4.1.1.65), no gene assigned.
- Glycerol 3-phosphate + H+ + fa1coa,Iso-C14:0 CoA Isotetradecanoyl-CoA -> 1-isotetradecanoyl-sn-glycerol 3-phosphate (12-methyl-tridecanoyl, iso-C14) + CoA in the cytoplasm. isotetradecanoyl-glycerol-3-phosphate O-acyltransferase (EC 2.3.1.15), encoded by HMPREF9219_RS04015 and HMPREF9219_RS05900.
- 1-isotetradecanoyl-sn-glycerol 3-phosphate (12-methyl-tridecanoyl, iso-C14) + fa1coa,Iso-C14:0 CoA Isotetradecanoyl-CoA -> CoA + H+ + 1,2-diisotetradecanoyl-sn-glycerol 3-phosphate (12-methyl-tridecanoyl, iso-C14) in the cytoplasm. isotetradecanoyl-1-acylglycerol-3-phosphate O-acyltransferase (EC 2.3.1.51), encoded by HMPREF9219_RS03555 or WP_006736057.1.
- CTP + H+ + 1,2-diisotetradecanoyl-sn-glycerol 3-phosphate (12-methyl-tridecanoyl, iso-C14) -> CDP-1,2-diisotetradecanoylglycerol (12-methyl-tridecanoyl, iso-C14) + Diphosphate in the cytoplasm. isotetradecanoyl-phosphatidate cytidylyltransferase (EC 2.7.7.41), encoded by HMPREF9219_RS03520 or WP_006729134.1.
- CDP-1,2-diisotetradecanoylglycerol (12-methyl-tridecanoyl, iso-C14) + Glycerol 3-phosphate -> CMP + H+ + Phosphatidylglycerophosphate (12-methyltridecanoyl, iso-C14) in the cytoplasm. isotetradecanoyl-CDPdiacylglycerolsn-glycerol-3-phosphate 3-phosphatidyltransferase (EC 2.7.8.5), encoded by HMPREF9219_RS00045 or WP_006730064.1.
- Glycerol 3-phosphate + H+ + fa3coa,Iso-C15:0 CoA Isopentadecanoyl-CoA -> 1-isopentadecanoyl-sn-glycerol 3-phosphate (13-methyl-tetradecanoyl, iso-C15) + CoA in the cytoplasm. isopentadecanoyl-glycerol-3-phosphate O-acyltransferase (EC 2.3.1.15), encoded by HMPREF9219_RS04015 and HMPREF9219_RS05900.
- 1-isopentadecanoyl-sn-glycerol 3-phosphate (13-methyl-tetradecanoyl, iso-C15) + fa3coa,Iso-C15:0 CoA Isopentadecanoyl-CoA -> CoA + H+ + 1,2-diisopentadecanoyl-sn-glycerol 3-phosphate (13-methyl-tetradecanoyl, iso-C15) in the cytoplasm. isopentadecanoyl-1-acylglycerol-3-phosphate O-acyltransferase (EC 2.3.1.51), encoded by HMPREF9219_RS03555 or WP_006736057.1.
- CTP + H+ + 1,2-diisopentadecanoyl-sn-glycerol 3-phosphate (13-methyl-tetradecanoyl, iso-C15) -> CDP-1,2-diisopentadecanoylglycerol (13-methyl-tetradecanoyl, iso-C15) + Diphosphate in the cytoplasm. isopentadecanoyl-phosphatidate cytidylyltransferase (EC 2.7.7.41), encoded by WP_006729134.1 or HMPREF9219_RS03520.
- CDP-1,2-diisopentadecanoylglycerol (13-methyl-tetradecanoyl, iso-C15) + Glycerol 3-phosphate -> CMP + H+ + Phosphatidylglycerophosphate (13-methyltetradecanoyl, iso-C15) in the cytoplasm. isopentadecanoyl-CDPdiacylglycerolsn-glycerol-3-phosphate 3-phosphatidyltransferase (EC 2.7.8.5), encoded by HMPREF9219_RS00045 or WP_006730064.1.
- Glycerol 3-phosphate + H+ + fa6coa,Iso-C16:0 CoA Isohexadecanoyl-CoA -> 1-isohexadecanoyl-sn-glycerol 3-phosphate (14-methyl-pentadecanoyl, iso-C16) + CoA in the cytoplasm. isohexadecanoyl-glycerol-3-phosphate O-acyltransferase (EC 2.3.1.15), encoded by HMPREF9219_RS04015 and HMPREF9219_RS05900.
- 1-isohexadecanoyl-sn-glycerol 3-phosphate (14-methyl-pentadecanoyl, iso-C16) + fa6coa,Iso-C16:0 CoA Isohexadecanoyl-CoA -> CoA + H+ + 1,2-diisohexadecanoyl-sn-glycerol 3-phosphate (14-methyl-pentadecanoyl, iso-C16) in the cytoplasm. isohexadecanoyl-1-acylglycerol-3-phosphate O-acyltransferase (EC 2.3.1.51), encoded by WP_006736057.1 or HMPREF9219_RS03555.
- CTP + H+ + 1,2-diisohexadecanoyl-sn-glycerol 3-phosphate (14-methyl-pentadecanoyl, iso-C16) -> CDP-1,2-diisohexadecanoylglycerol (14-methyl-pentadecanoyl, iso-C16) + Diphosphate in the cytoplasm. isohexadecanoyl-phosphatidate cytidylyltransferase (EC 2.7.7.41), encoded by HMPREF9219_RS03520 or WP_006729134.1.
- CDP-1,2-diisohexadecanoylglycerol (14-methyl-pentadecanoyl, iso-C16) + Glycerol 3-phosphate -> CMP + H+ + Phosphatidylglycerophosphate (14-methylpentadecanoyl, iso-C16) in the cytoplasm. isohexadecanoyl-CDPdiacylglycerolsn-glycerol-3-phosphate 3-phosphatidyltransferase (EC 2.7.8.5), encoded by WP_006730064.1 or HMPREF9219_RS00045.
- Glycerol 3-phosphate + fa11coa, Iso-C17:0 CoA Isoheptadecanoyl-CoA -> 1-isoheptadecanoyl-sn-glycerol 3-phosphate (15-methyl-hexadecanoyl, iso-C17) + CoA in the cytoplasm. isoheptadecanoyl-glycerol-3-phosphate O-acyltransferase (EC 2.3.1.15), encoded by HMPREF9219_RS05900 and HMPREF9219_RS04015.
- CTP + Glycerol 3-phosphate + H+ -> CDPglycerol + Diphosphate in the cytoplasm. glycerol-3-phosphate cytidylyltransferase (EC 2.7.7.39), encoded by WP_006736363.1 or HMPREF9219_RS00615.
- Glycerol 3-phosphate + NAD+ <-> Dihydroxyacetone phosphate + H+ + NADH in the cytoplasm. Glycerol-3-Phosphate Dehydrogenase (NAD) (EC 1.1.1.94), encoded by HMPREF9219_RS00815 or HMPREF9219_RS00815.
- Dihydroxyacetone phosphate + H2O -> glycerone + phosphate in the cytoplasm. Alkaline Phosphatase (EC 3.1.3.1), encoded by WP_006736601.1.
- Glycerol 3-phosphate + NADP+ -> Dihydroxyacetone phosphate + H+ + NADPH in the cytoplasm. glycerol-3-phosphate dehydrogenase (NADP) (EC 1.1.1.94), encoded by HMPREF9219_RS00815 or HMPREF9219_RS00815.
- Glycerol 3-phosphate + Ubiquinone-8 -> Dihydroxyacetone phosphate + Ubiquinol-8 in the cytoplasm. glycerol-3-phosphate dehydrogenase (ubiquinone-8) (EC 1.1.99.5), encoded by WP_006733564.1.
- FAD + Glycerol 3-phosphate -> Dihydroxyacetone phosphate + FADH2 in the cytoplasm. glycerol 3 phosphate dehydrogenase FAD (EC 1.1.5.3), encoded by WP_006733564.1.
- Glycerol 3-phosphate + O2 -> Dihydroxyacetone phosphate + Hydrogen peroxide in the cytoplasm. glycerol 3 phosphate oxidase (EC 1.1.3.21), encoded by WP_006736472.1 or HMPREF9219_RS02715.
- Glycerophosphodiester + H2O <-> Glycerol 3-phosphate + H+ + alcohol in the cytoplasm. Glycerophosphodiester glycerophosphohydrolase, encoded by WP_006736339.1.
- CDP-1,2-diisoheptadecanoylglycerol (15-methyl-hexadecanoyl, iso-C17) + L-serine -> CMP + H+ + Phosphatidylserine (15-methyl-hexadecanoyl, iso-C17) in the cytoplasm. isoheptadecanoyl-CDPdiacylglycerol-serine O-phosphatidyltransferase (EC 2.7.8.8), no gene assigned.
- H+ + Phosphatidylserine (15-methyl-hexadecanoyl, iso-C17) -> CO2 + Phosphatidylethanolamine (15-methyl-hexadecanoyl, iso-C17) in the cytoplasm. isoheptadecanoyl-phosphatidylserine decarboxylase (EC 4.1.1.65), no gene assigned.
- N-Acyl-L-amino acid + H2O <-> R total + H+ + L-2-Amino acid in the cytoplasm. N-Acyl-L-amino-acid amidohydrolase, encoded by WP_006731204.1.
- CTP + D-Fructose 6-phosphate <-> CDP + D-Fructose 1,6-bisphosphate + H+ in the cytoplasm. CTP:D-fructose-6-phosphate 1-phosphotransferase, encoded by HMPREF9219_RS03280 or HMPREF9219_RS03285.
- 1,2-Diacyl-sn-glycerol (didodecanoyl, n-C12:0) + ATP -> ADP + H+ + 1,2-didodecanoyl-sn-glycerol 3-phosphate in the cytoplasm. diacylglycerol kinase (n-C12:0) (EC 2.7.1.107), encoded by WP_006731693.1 or WP_006730628.1.
- 1,2-Diacyl-sn-glycerol (ditetradecanoyl, n-C14:0) + ATP -> ADP + H+ + 1,2-ditetradecanoyl-sn-glycerol 3-phosphate in the cytoplasm. diacylglycerol kinase (n-C14:0) (EC 2.7.1.107), encoded by WP_006730628.1 or WP_006731693.1.
- 1,2-Diacyl-sn-glycerol (ditetradec-7-enoyl, n-C14:1) + ATP -> ADP + H+ + 1,2-ditetradec-7-enoyl-sn-glycerol 3-phosphate in the cytoplasm. diacylglycerol kinase (n-C14:1) (EC 2.7.1.107), encoded by WP_006731693.1 or WP_006730628.1.
- 1,2-Diacyl-sn-glycerol (dihexadecanoyl, n-C16:0) + ATP -> ADP + H+ + 1,2-dihexadecanoyl-sn-glycerol 3-phosphate in the cytoplasm. diacylglycerol kinase (n-C16:0) (EC 2.7.1.107), encoded by WP_006731693.1 or WP_006730628.1.
- 1,2-Diacyl-sn-glycerol (dihexadec-9-enoyl, n-C16:1) + ATP -> ADP + H+ + 1,2-dihexadec-9-enoyl-sn-glycerol 3-phosphate in the cytoplasm. diacylglycerol kinase (n-C16:1) (EC 2.7.1.107), encoded by WP_006731693.1 or WP_006730628.1.
- 1,2-Diacyl-sn-glycerol (dioctadecanoyl, n-C18:0) + ATP -> ADP + H+ + 1,2-dioctadecanoyl-sn-glycerol 3-phosphate in the cytoplasm. diacylglycerol kinase (n-C18:0) (EC 2.7.1.107), encoded by WP_006730628.1 or WP_006731693.1.
- 1,2-Diacyl-sn-glycerol (dioctadec-11-enoyl, n-C18:1) + ATP -> ADP + H+ + 1,2-dioctadec-11-enoyl-sn-glycerol 3-phosphate in the cytoplasm. diacylglycerol kinase (n-C18:1) (EC 2.7.1.107), encoded by WP_006730628.1 or WP_006731693.1.
- (2-Aminoethyl)phosphonate + CTP + H+ -> CMP-2-aminoethylphosphonate + Diphosphate in the cytoplasm. Ethanolamine-Phosphate Cytidylyltransferase (EC 2.7.7.14), encoded by HMPREF9219_RS05355.
- Glycerol 1,2-cyclic phosphate + H2O <-> DL-Glyceryl 1-phosphate in the cytoplasm. Glycerol 1,2-cyclic phosphate 2-glycerophosphohydrolase, encoded by WP_006736339.1.
- sn-Glycero-3-phosphocholine + H2O -> Choline + Glycerol 3-phosphate + H+ in the cytoplasm. Glycerophosphodiester Phosphodiesterase (Glycerophosphocholine) (EC 3.1.4.2, 3.1.4.46), encoded by HMPREF9219_RS00235 or HMPREF9219_RS04210 or WP_006736339.1.
- Choline + NADP+ <-> betaine aldehyde + H+ + NADPH in the cytoplasm. Choline dehydrogenase (NADP), encoded by HMPREF9219_RS03370.
- ATP + Choline -> ADP + choline phosphate(1-) + H+ in the cytoplasm. Choline Kinase (EC 2.7.1.32), encoded by WP_006736644.1 or HMPREF9219_RS05775.
- sn-Glycero-3-phosphoethanolamine + H2O -> Ethanolamine + Glycerol 3-phosphate + H+ in the cytoplasm. Glycerophosphodiester phosphodiesterase (Glycerophosphoethanolamine) (EC 3.1.4.46), encoded by HMPREF9219_RS00235 or HMPREF9219_RS04210 or WP_006736339.1.
- Glycerophosphoglycerol + H2O -> Glycerol 3-phosphate + Glycerol + H+ in the cytoplasm. Glycerophosphodiester phosphodiesterase (Glycerophosphoglycerol) (EC 3.1.4.46), encoded by HMPREF9219_RS00235 or HMPREF9219_RS04210.
- 1,2-Dianteisoheptadecanoyl-sn-glycerol + ATP -> ADP + H+ + 1,2-dianteisoheptadecanoyl-sn-glycerol 3-phosphate (14-methyl-hexadecanoyl, anteiso-C17) in the cytoplasm. anteisoheptadecanoyl-Diacylglycerol kinase (EC 2.7.1.107), encoded by WP_006730628.1 or WP_006731693.1.
- 1,2-Dianteisopentadecanoyl-sn-glycerol + ATP -> ADP + H+ + 1,2-dianteisopentadecanoyl-sn-glycerol 3-phosphate (12-methyl-tetradecanoyl, anteiso-C15) in the cytoplasm. anteisopentadecanoyl-Diacylglycerol kinase (EC 2.7.1.107), encoded by WP_006730628.1 or WP_006731693.1.
- 1,2-Diisoheptadecanoyl-sn-glycerol + ATP -> ADP + H+ + 1,2-diisoheptadecanoyl-sn-glycerol 3-phosphate (15-methyl-hexadecanoyl, iso-C17) in the cytoplasm. isoheptadecanoyl-Diacylglycerol kinase (EC 2.7.1.107), encoded by WP_006731693.1 or WP_006730628.1.
- 1,2-Diisohexadecanoyl-sn-glycerol + ATP -> ADP + H+ + 1,2-diisohexadecanoyl-sn-glycerol 3-phosphate (14-methyl-pentadecanoyl, iso-C16) in the cytoplasm. isohexadecanoyl-Diacylglycerol kinase (EC 2.7.1.107), encoded by WP_006731693.1 or WP_006730628.1.
- 1,2-Diisopentadecanoyl-sn-glycerol + ATP -> ADP + H+ + 1,2-diisopentadecanoyl-sn-glycerol 3-phosphate (13-methyl-tetradecanoyl, iso-C15) in the cytoplasm. isopentadecanoyl-Diacylglycerol kinase (EC 2.7.1.107), encoded by WP_006730628.1 or WP_006731693.1.
- 1,2-Diisotetradecanoyl-sn-glycerol + ATP -> ADP + H+ + 1,2-diisotetradecanoyl-sn-glycerol 3-phosphate (12-methyl-tridecanoyl, iso-C14) in the cytoplasm. isotetradecanoyl-Diacylglycerol kinase (EC 2.7.1.107), encoded by WP_006730628.1 or WP_006731693.1.
- 2-Acyl-Sn-Glycero-3-Phosphocholine <-> lysophosphatidylcholine in the cytoplasm. Lysolecithin 2,3-acylmutase, encoded by glmM [WP_006729028.1] or HMPREF9219_RS03480.
- Acetoacetyl-ACP + CO2 + CoA -> Acetyl-CoA + H+ + Malonyl-[acyl-carrier protein] in the cytoplasm. Malonyl-ACP synthase, no gene assigned.
- Acetyl-CoA + H2O + 2,3,4,5-Tetrahydrodipicolinate <-> N Acetyl L 2 amino 6 oxopimelate + CoA in the cytoplasm. apolipoprotein N acyl transferase (EC 2.3.1.-), encoded by 879304.3.843.peg.
- CTP + O-phosphonatoethanaminium(1-) + H+ -> CDP-ethanolamine(1-) + Diphosphate in the cytoplasm. Phosphoethanolamine Cytidyltransferase (EC 2.7.7.14), encoded by HMPREF9219_RS05355.
- 1-alkyl 2-acylglycerol + CDP-ethanolamine(1-) + H+ -> 1-alkyl 2-acylglycerol 3-phosphoethanolamine + CMP + H2O in the cytoplasm. Alkyl Acylglycerol Phosphoethanolamine Transferase, encoded by HMPREF9219_RS04785 or WP_006736591.1.

Genes: WP_006736057.1, HMPREF9219_RS03555, HMPREF9219_RS04785, WP_006736591.1, WP_006731204.1, WP_006736601.1, 879304.3.843.peg, HMPREF9219_RS03370, WP_006736644.1, HMPREF9219_RS05775, HMPREF9219_RS02945, HMPREF9219_RS03280, HMPREF9219_RS03285, WP_006731693.1, WP_006730628.1, WP_006729134.1, HMPREF9219_RS03520, HMPREF9219_RS05355, HMPREF9219_RS05900, HMPREF9219_RS04015, WP_006736363.1, HMPREF9219_RS00615, HMPREF9219_RS00815, WP_006733564.1, WP_006736472.1, HMPREF9219_RS02715, WP_006736339.1, WP_006729375.1, HMPREF9219_RS02720, HMPREF9219_RS00235, HMPREF9219_RS04210, glmM, HMPREF9219_RS03480, HMPREF9219_RS00045, WP_006730064.1